iYL1228 strain model KP12771: Tyrosine, Tryptophan, and Phenylalanine Metabolism
Organism: Klebsiella pneumoniae strain KP12771
21 reactions and 24 genes.

1. 3-deoxy-D-arabino-heptulosonate 7-phosphate synthetase (DDPA), EC 2.5.1.54
   D-Erythrose 4-phosphate + H2O + Phosphoenolpyruvate → 2-Dehydro-3-deoxy-D-arabino-heptonate 7-phosphate + Phosphate  (cytosol)
   Genes: aroF [KPN_02923] or aroG [KPN_00758] or aroH [KPN_02162]

2. 3-dehydroquinate synthase (DHQS), EC 4.2.3.4
   2-Dehydro-3-deoxy-D-arabino-heptonate 7-phosphate → 3-Dehydroquinate + Phosphate  (cytosol)
   Genes: aroB [KPN_03760]

3. 3-dehydroquinate dehydratase, irreversible (DHQTi), EC 4.2.1.10
   3-Dehydroquinate → 3-Dehydroshikimate + H2O  (cytosol)
   Genes: aroD [KPN_00073]

4. Shikimate dehydrogenase (SHK3Dr), EC 1.1.1.25, 1.1.1.282
   3-Dehydroshikimate + H+ + NADPH ⇌ NADP+ + Shikimate  (cytosol)
   Genes: aroE [KPN_03682] or aroE [KPN_00075]

5. Shikimate kinase (SHKK), EC 2.7.1.71
   ATP C10H12N5O13P3 + Shikimate → ADP C10H12N5O10P2 + H+ + Shikimate 5-phosphate  (cytosol)
   Genes: aroK [KPN_03761] or aroL [KPN_00332]

6. 3-phosphoshikimate 1-carboxyvinyltransferase (PSCVT), EC 2.5.1.19
   Phosphoenolpyruvate + Shikimate 5-phosphate ⇌ 5-O-(1-Carboxyvinyl)-3-phosphoshikimate + Phosphate  (cytosol)
   Genes: aroA [KPN_00936]

7. Chorismate synthase (CHORS), EC 4.2.3.5
   5-O-(1-Carboxyvinyl)-3-phosphoshikimate → Chorismate + Phosphate  (cytosol)
   Genes: aroC [KPN_02719]

8. Anthranilate synthase (ANS), EC 4.1.3.27
   Chorismate + L-Glutamine → Anthranilate + L-Glutamate + H+ + Pyruvate  (cytosol)
   Genes: trpD [KPN_01256] and trpE [KPN_01257]

9. Acetyl-CoA:anthranilate acetyltransferase (ACANTHAT)
   Acetyl-CoA + Anthranilate → N-Acetylanthranilate + CoA  (cytosol)
   Genes: nhoA [KPN_01884]

10. Anthranilate phosphoribosyltransferase (ANPRT), EC 2.4.2.18
   Anthranilate + 5-Phospho-alpha-D-ribose 1-diphosphate → Diphosphate + N-(5-Phospho-D-ribosyl)anthranilate  (cytosol)
   Genes: trpD [KPN_01256]

11. Phosphoribosylanthranilate isomerase (irreversible) (PRAIi), EC 5.3.1.24
   N-(5-Phospho-D-ribosyl)anthranilate → 1-(2-Carboxyphenylamino)-1-deoxy-D-ribulose 5-phosphate  (cytosol)
   Genes: trpC [KPN_01255]

12. Indole-3-glycerol-phosphate synthase (IGPS), EC 4.1.1.48
   1-(2-Carboxyphenylamino)-1-deoxy-D-ribulose 5-phosphate + H+ → C'-(3-Indolyl)-glycerol 3-phosphate + CO2 + H2O  (cytosol)
   Genes: trpC [KPN_01255]

13. Tryptophan synthase (indoleglycerol phosphate) (TRPS1), EC 4.2.1.20
   C'-(3-Indolyl)-glycerol 3-phosphate + L-Serine → Glyceraldehyde 3-phosphate + H2O + L-Tryptophan  (cytosol)
   Genes: trpB [KPN_01254] and trpA [KPN_01253]

14. Tryptophan synthase (indoleglycerol phosphate) (TRPS3), EC 4.1.2.8, 4.2.1.20
   C'-(3-Indolyl)-glycerol 3-phosphate → Glyceraldehyde 3-phosphate + Indole  (cytosol)
   Genes: trpB [KPN_01254] and trpA [KPN_01253]

15. Tryptophan synthase (indole) (TRPS2), EC 4.2.1.122, 4.2.1.20
   Indole + L-Serine → H2O + L-Tryptophan  (cytosol)
   Genes: trpB [KPN_01254] and trpA [KPN_01253]

16. Phenylalanine transaminase (PHETA1), EC 2.6.1.1, 2.6.1.5, 2.6.1.57
   2-Oxoglutarate + L-Phenylalanine ⇌ L-Glutamate + Phenylpyruvate  (cytosol)
   Genes: ybdL [KPN_00645] or aspC [KPN_00955] or KPN_01365 or tyrB [KPN_04441] or ilvE [KPN_04269]

17. Tyrosine transaminase (TYRTA), EC 2.6.1.1, 2.6.1.5, 2.6.1.57
   2-Oxoglutarate + L-Tyrosine ⇌ 3-(4-Hydroxyphenyl)pyruvate + L-Glutamate  (cytosol)
   Genes: KPN_01365 or tyrB [KPN_04441] or ybdL [KPN_00645] or aspC [KPN_00955]

18. Chorismate mutase (CHORM), EC 5.4.99.5
   Chorismate → Prephenate  (cytosol)
   Genes: pheA [KPN_02920] or tyrA [KPN_02922]

19. Prephenate dehydrogenase (PPND), EC 1.3.1.12
   NAD+ + Prephenate → 3-(4-Hydroxyphenyl)pyruvate + CO2 + NADH  (cytosol)
   Genes: tyrA [KPN_02922]

20. Prephenate dehydratase (PPNDH), EC 4.2.1.51, 4.2.1.91
   H+ + Prephenate → CO2 + H2O + Phenylpyruvate  (cytosol)
   Genes: pheA [KPN_02920]

21. Phospho-L-tyrosine phosphatase (periplasmic) (TYRPpp)
   H2O + Phosphotyrosine → Phosphate + L-Tyrosine  (periplasm)
   Genes: aphA [KPN_04442]

Genes: nhoA, trpD, trpE, pheA, tyrA, aroC, aroF, aroG, aroH, aroB, aroD, trpC, ybdL, aspC, KPN_01365, tyrB, ilvE, aroA, aroE, aroK, aroL, trpB, trpA, aphA